Mada85 (Talon-Jost/SynCom): homocysteine and cysteine interconversion
Organism: an organism or community that the file does not name
24 reactions and 7 genes.

1. L-Cystine L-Cysteine-lyase (deaminating) (rxn01735_c0), EC 4.4.1.1, 4.2.1.15
   H2O + L-Cystine ⇌ Pyruvate + NH3 + Thiocysteine  (cytosol)
   Genes: gnl_DSMZ_unitig_0_quiver_consensus_1164917_1166221 or gnl_DSMZ_unitig_0_quiver_consensus_1931995_1930985 or gnl_DSMZ_unitig_0_quiver_consensus_2573318_2572194 or gnl_DSMZ_unitig_0_quiver_consensus_966678_965632
   KEGG R02408; MetaNetX MNXR96943

2. Selenomethionine methanethiol-lyase (deaminating) (rxn03263_c0), EC 4.4.1.1, 4.2.1.15
   H2O + Selenomethionine ⇌ NH3 + 2-Oxobutyrate + Methaneselenol  (cytosol)
   Genes: gnl_DSMZ_unitig_0_quiver_consensus_1164938_1166224 or gnl_DSMZ_unitig_0_quiver_consensus_1931995_1930985 or gnl_DSMZ_unitig_0_quiver_consensus_2573318_2572194
   KEGG R04770; MetaNetX MNXR109104

3. Selenocystathionine Lysteine-lyase (deaminating) (rxn03374_c0), EC 4.4.1.1, 4.2.1.15
   H2O + Selenocystathionine ⇌ NH3 + 2-Oxobutyrate + Selenocysteine  (cytosol)
   Genes: gnl_DSMZ_unitig_0_quiver_consensus_1164917_1166221 or gnl_DSMZ_unitig_0_quiver_consensus_1931995_1930985 or gnl_DSMZ_unitig_0_quiver_consensus_2573318_2572194
   KEGG R04930; MetaNetX MNXR104315

4. O-Acetylhomoserine succinate-lyase (adding cysteine) (rxn03382_c0), EC 2.5.1.48
   Selenocysteine + O-Acetylhomoserine ⇌ H+ + Acetate + Selenocystathionine  (cytosol)
   Genes: gnl_DSMZ_unitig_0_quiver_consensus_1931995_1930985 or gnl_DSMZ_unitig_0_quiver_consensus_2573333_2572209

5. O-Acetyl-L-homoserine succinate-lyase (adding cysteine) (rxn02302_c0), EC 2.5.1.48
   O-Acetyl-L-homoserine + L-Cysteine ⇌ H+ + Acetate + Cystathionine  (cytosol)
   Genes: gnl_DSMZ_unitig_0_quiver_consensus_1931995_1930985 or gnl_DSMZ_unitig_0_quiver_consensus_2573333_2572209

6. L-cystathionine cysteine-lyase (deaminating; 2-oxobutanoate-forming) (rxn00742_c0), EC 4.4.1.1, 4.2.1.15
   H2O + Cystathionine → NH3 + 2-Oxobutyrate + L-Cysteine  (cytosol)
   Genes: gnl_DSMZ_unitig_0_quiver_consensus_1164917_1166221 or gnl_DSMZ_unitig_0_quiver_consensus_1931995_1930985 or gnl_DSMZ_unitig_0_quiver_consensus_2573318_2572194

7. L-Cysteine hydrogen-sulfide-lyase (deaminating; pyruvate-forming) (rxn00566_c0), EC 4.4.1.1, 4.2.1.15
   H2O + L-Cysteine → H+ + Pyruvate + NH3 + H2S  (cytosol)
   Genes: gnl_DSMZ_unitig_0_quiver_consensus_1164917_1166221 or gnl_DSMZ_unitig_0_quiver_consensus_1931995_1930985 or gnl_DSMZ_unitig_0_quiver_consensus_2573318_2572194 or gnl_DSMZ_unitig_0_quiver_consensus_966678_965632
   KEGG R00782; MetaNetX MNXR96994

8. L-serine hydro-lyase (adding hydrogen sulfide, L-cysteine-forming) (rxn05909_c0), EC 4.2.1.22, 4.2.1.21
   H+ + L-Serine + H2S ⇌ H2O + L-Cysteine  (cytosol)
   Genes: gnl_DSMZ_unitig_0_quiver_consensus_2574755_2573382
   KEGG R00891; MetaNetX MNXR96986

9. O-Succinyl-L-homoserine succinate-lyase (adding cysteine) (rxn01816_c0), EC 2.5.1.48
   H+ + Succinate + Cystathionine ⇌ L-Cysteine + O-Succinyl-L-homoserine  (cytosol)
   Genes: gnl_DSMZ_unitig_0_quiver_consensus_1931995_1930985 or gnl_DSMZ_unitig_0_quiver_consensus_2573333_2572209
   KEGG R02508; MetaNetX MNXR107552

10. O-Succinyl-L-homoserine succinate-lyase (adding cysteine) (rxn15395_c0), EC 2.5.1.48
   L-Cysteine + O-Succinyl-L-homoserine ⇌ H+ + Succinate + (2R)-2-azaniumyl-4-{[(2R)-2-azaniumyl-2-carboxylatoethyl]sulfanyl}butanoate  (cytosol)
   Genes: gnl_DSMZ_unitig_0_quiver_consensus_1931995_1930985 or gnl_DSMZ_unitig_0_quiver_consensus_2573333_2572209

11. O4-succinyl-L-homoserine:L-selenocysteine Se-(3-amino-3-carboxypropyl)transferase (rxn03383_c0), EC 2.5.1.48
   Selenocysteine + O-Succinylhomoserine ⇌ H+ + Succinate + Selenocystathionine  (cytosol)
   Genes: gnl_DSMZ_unitig_0_quiver_consensus_1931995_1930985 or gnl_DSMZ_unitig_0_quiver_consensus_2573333_2572209

12. O4-succinyl-L-homoserine:hydrogen sulfide S-(3-amino-3-carboxypropyl)transferase (rxn05957_c0), EC 2.5.1.48
   H2S + O-Succinyl-L-homoserine ⇌ Succinate + Homocysteine  (cytosol)
   Genes: gnl_DSMZ_unitig_0_quiver_consensus_1931995_1930985 or gnl_DSMZ_unitig_0_quiver_consensus_2573333_2572209
   KEGG R01288; MetaNetX MNXR104382

13. L-Serine hydro-lyase (adding homocysteine) (rxn00953_c0), EC 4.2.1.22, 4.2.1.21
   L-Serine + Homocysteine ⇌ H2O + Cystathionine  (cytosol)
   Genes: gnl_DSMZ_unitig_0_quiver_consensus_2574755_2573382
   KEGG R01289; MetaNetX MNXR106903

14. Cystathionine L-homocysteine-lyase (deaminating) (rxn00950_c0), EC 4.4.1.13, 4.4.1.6, 4.4.1.8
   H2O + Cystathionine → Pyruvate + NH3 + Homocysteine  (cytosol)
   Genes: gnl_DSMZ_unitig_0_quiver_consensus_1164917_1166221 or gnl_DSMZ_unitig_0_quiver_consensus_1931995_1930985 or gnl_DSMZ_unitig_0_quiver_consensus_2573318_2572194 or gnl_DSMZ_unitig_0_quiver_consensus_966678_965632

15. L-serine hydro-lyase (adding homocysteine; L-cystathionine-forming) (rxn15167_c0), EC 4.2.1.22, 4.2.1.21
   L-Serine + Homocysteine ⇌ H2O + (2R)-2-azaniumyl-4-{[(2R)-2-azaniumyl-2-carboxylatoethyl]sulfanyl}butanoate  (cytosol)
   Genes: gnl_DSMZ_unitig_0_quiver_consensus_2574755_2573382

16. L-cystathionine L-homocysteine-lyase (deaminating; pyruvate-forming) (rxn15166_c0), EC 4.4.1.13, 4.4.1.6, 4.4.1.8
   H2O + (2R)-2-azaniumyl-4-{[(2R)-2-azaniumyl-2-carboxylatoethyl]sulfanyl}butanoate → Pyruvate + NH3 + Homocysteine  (cytosol)
   Genes: gnl_DSMZ_unitig_0_quiver_consensus_1164917_1166221 or gnl_DSMZ_unitig_0_quiver_consensus_1931995_1930985 or gnl_DSMZ_unitig_0_quiver_consensus_2573318_2572194 or gnl_DSMZ_unitig_0_quiver_consensus_966678_965632

17. Selenocystathionine L-homocysteine-lyase (deaminating) (rxn03379_c0), EC 4.4.1.13, 4.4.1.6, 4.4.1.8
   H2O + Selenocystathionine → Pyruvate + NH3 + Selenohomocysteine  (cytosol)
   Genes: gnl_DSMZ_unitig_0_quiver_consensus_1164917_1166221 or gnl_DSMZ_unitig_0_quiver_consensus_1931995_1930985 or gnl_DSMZ_unitig_0_quiver_consensus_2573318_2572194 or gnl_DSMZ_unitig_0_quiver_consensus_966678_965632
   KEGG R04941; MetaNetX MNXR104316

18. L-Serine hydro-lyase (adding homocysteine) (rxn03380_c0), EC 4.2.1.22, 4.2.1.21
   L-Serine + Selenohomocysteine ⇌ H2O + Selenocystathionine  (cytosol)
   Genes: gnl_DSMZ_unitig_0_quiver_consensus_2574755_2573382
   KEGG R04942; MetaNetX MNXR104317

19. O-phosphorylhomoserine:selenocysteine Se-(3-amino-3-carboxypropyl)transferase (rxn06820_c0), EC 2.5.1.48
   Selenocysteine + O-Phosphorylhomoserine ⇌ Phosphate + H+ + Selenocystathionine  (cytosol)
   Genes: gnl_DSMZ_unitig_0_quiver_consensus_1931995_1930985 or gnl_DSMZ_unitig_0_quiver_consensus_2573333_2572209
   KEGG R04944; MetaNetX MNXR109239

20. O-succinylhomoserine lyase (methanethiol) (rxn09948_c0), EC 2.5.1.48
   MTTL + O-Succinyl-L-homoserine → H+ + L-Methionine + Succinate  (cytosol)
   Genes: gnl_DSMZ_unitig_0_quiver_consensus_1931995_1930985 or gnl_DSMZ_unitig_0_quiver_consensus_2573333_2572209

21. O-phosphorylhomoserine:selenocysteine Se-(3-amino-3-carboxypropyl)transferase (rxn15500_c0), EC 2.5.1.48
   O-Phospho-L-homoserine + Selenocysteine → Phosphate + Selenocystathionine  (cytosol)
   Genes: gnl_DSMZ_unitig_0_quiver_consensus_1931995_1930985 or gnl_DSMZ_unitig_0_quiver_consensus_2573333_2572209

22. S-Alkyl-L-cysteine alkylthiol-lyase (deaminating) (rxn06282_c0), EC 4.4.1.13, 4.4.1.6, 4.4.1.8
   H2O + H+ + S-Alkyl-L-cysteine → Pyruvate + NH3 + Alkyl thiol  (cytosol)
   Genes: gnl_DSMZ_unitig_0_quiver_consensus_1164917_1166221 or gnl_DSMZ_unitig_0_quiver_consensus_1931995_1930985 or gnl_DSMZ_unitig_0_quiver_consensus_2573318_2572194 or gnl_DSMZ_unitig_0_quiver_consensus_966678_965632
   KEGG R02953; MetaNetX MNXR107849

23. RS-CH2-CH(NH3+)COO- thiol-lyase (deaminating) (rxn06404_c0), EC 4.4.1.13, 4.4.1.6, 4.4.1.8
   H2O + H+ + S-Aryl-L-cysteine → Pyruvate + NH3 + RSH  (cytosol)
   Genes: gnl_DSMZ_unitig_0_quiver_consensus_1164917_1166221 or gnl_DSMZ_unitig_0_quiver_consensus_1931995_1930985 or gnl_DSMZ_unitig_0_quiver_consensus_2573318_2572194 or gnl_DSMZ_unitig_0_quiver_consensus_966678_965632
   KEGG R03528; MetaNetX MNXR108231

24. 2-Aminobut-2-enoate aminohydrolase (spontaneous) (rxn14167_c0), EC 4.4.1.1, 4.2.1.15
   H2O + 2-Aminobut-2-enoate → NH3 + 2-Oxobutyrate  (cytosol)
   Genes: gnl_DSMZ_unitig_0_quiver_consensus_1164938_1166224 or gnl_DSMZ_unitig_0_quiver_consensus_1931995_1930985 or gnl_DSMZ_unitig_0_quiver_consensus_2573318_2572194
   KEGG R08637; MetaNetX MNXR112157

Genes: gnl_DSMZ_unitig_0_quiver_consensus_1164917_1166221, gnl_DSMZ_unitig_0_quiver_consensus_1931995_1930985, gnl_DSMZ_unitig_0_quiver_consensus_2573318_2572194, gnl_DSMZ_unitig_0_quiver_consensus_966678_965632, gnl_DSMZ_unitig_0_quiver_consensus_2574755_2573382, gnl_DSMZ_unitig_0_quiver_consensus_2573333_2572209, gnl_DSMZ_unitig_0_quiver_consensus_1164938_1166224